iPAE1146 (gregmedlock/psy_recon): Glyoxylate and dicarboxylate metabolism
Organism: Pseudomonas aeruginosa PAO1
15 reactions and 21 genes.

1. dihydrolipoamide dehydrogenase (rxn06493), EC 1.8.1.4
   NAD + Dihydrolipolprotein <-> NADH + H+ + Lipoylprotein  (cytoplasm)
   Genes: (lpdG) and (lpdV or lpd3)

2. glycoaldehyde:NAD+ oxidoreductase (rAB00001), EC 1.2.1.21
   NAD + H2O + Glycolaldehyde <-> NADH + H+ + Glycolate  (cytoplasm)
   Genes: gabD

3. citrate synthase (rxn00256), EC 2.3.3.1, 2.3.3.3, 4.1.3.7
   H+ + CoA + Citrate <-> H2O + Acetyl-CoA + Oxaloacetate  (cytoplasm)
   Genes: prpC or gltA

4. malate synthase (rxn00330), EC 2.3.3.9, 4.1.3.2
   H2O + Acetyl-CoA + Glyoxalate <-> H+ + CoA + L-Malate  (cytoplasm)
   Genes: glcB

5. malate dehydrogenase (rxn00248), EC 1.1.1.37
   NAD + L-Malate <-> NADH + H+ + Oxaloacetate  (cytoplasm)
   Genes: PA1252

6. phosphoenolpyruvate carboxylase (rxn00251), EC 4.1.1.31
   2 H+ + Phosphate + Oxaloacetate <-> H2O + CO2 + Phosphoenolpyruvate  (cytoplasm)
   Genes: ppc

7. phosphoglycolate phosphatase (rxn00980), EC 3.1.3.18
   H2O + 2-Phosphoglycolate -> H+ + Phosphate + Glycolate  (cytoplasm)
   Genes: PA3172 or PA3941 or PA0608

8. formyltetrahydrofolate deformylase (rxn00691), EC 3.5.1.10
   H2O + 10-Formyltetrahydrofolate -> H+ + Formate + Tetrahydrofolate  (cytoplasm)
   Genes: purU1 or purU2

9. formate dehydrogenase (rxn00371), EC 1.2.1.2
   NAD + Formate <-> NADH + CO2  (cytoplasm)
   Genes: fdnI and fdnH and fdnG

10. Propionyl-CoA carboxylase (rxn01355), EC 6.4.1.3
   Propionyl-CoA + ATP + H2CO3 -> H+ + Phosphate + ADP + D-methylmalonyl-CoA  (cytoplasm)
   Genes: liuD

11. methylmalonyl-CoA epimerase (rxn01996), EC 5.1.99.1
   L-methylmalonyl-CoA <-> D-methylmalonyl-CoA  (cytoplasm)

12. Isocitrate lyase (rxn00336), EC 4.1.3.1
   Isocitrate -> Succinate + Glyoxalate  (cytoplasm)
   Genes: aceA

13. glyoxalate carboligase (rxn00010), EC 4.1.1.47
   H+ + 2 Glyoxalate -> CO2 + Tartronate semialdehyde  (cytoplasm)
   Genes: gcl

14. formamidase (rxn00374), EC 3.5.1.49
   H2O + Formamide -> Formate + NH3  (cytoplasm)
   Genes: amiE

15. methylmalonyl-CoA mutase (rxn00602), EC 5.4.99.2
   L-methylmalonyl-CoA <-> Succinyl-CoA  (cytoplasm)